One subsystem of Leaf67 (apachecolab/GEM-Generation-Pipeline), a genome-scale metabolic model of an organism or community that the file does not name: 5 reactions and 9 genes.

1. Phosphoadenylyl-sulfate reductase (thioredoxin), EC 1.8.4.8
   3'-Phosphoadenylyl sulfate + Reduced thioredoxin => 2 H+ + Adenosine 3',5'-bisphosphate + Sulfite + Oxidized thioredoxin  (cytosol)
   Genes: WP_055995456.1 or WP_055995696.1 or WP_056000467.1 or WP_056003298.1
   MetaNetX MNXR145903

2. Thiosulfate Reductase, EC 2.8.1.3
   Oxidized glutathione + Hydrogen sulfide + Sulfite => 2 Reduced glutathione + Thiosulfate  (cytosol)
   Rhea 14505, 14506; KEGG R01875; MetaNetX MNXR104963

3. Phosphoadenylyl-sulfate reductase (glutaredoxin), EC 1.8.4.8
   Glutaredoxin (reduced) + 3'-Phosphoadenylyl sulfate => Glutaredoxin (oxidized) + 2 H+ + Adenosine 3',5'-bisphosphate + Sulfite  (cytosol)
   Genes: WP_055994693.1 or WP_055997321.1 or WP_055998838.1
   MetaNetX MNXR145907

4. Sulfate adenyltransferase, EC 2.7.7.4
   ATP + GTP + H_2O + Sulfate => Adenosine 5'-phosphosulfate + GDP + Phosphate + Diphosphate  (cytosol)
   Genes: WP_056001995.1 or (WP_056001995.1 and WP_056001998.1)
   MetaNetX MNXR189852

5. Adenosine 5'-phosphosulfate reductase;, EC 1.8.4.10
   Adenosine 5'-phosphosulfate + Reduced thioredoxin => AMP + 2 H+ + Sulfite + Oxidized thioredoxin  (cytosol)
   Genes: WP_055995456.1 or WP_055995696.1 or WP_056003298.1
   MetaNetX MNXR152999

Subsystem: Sulfur metabolism